Pyruvate Alanine Serine Interconversions in Bordetella pertussis Tohama I
Subsystem of Bordetella pertussis Tohama I SEED model (ModelSEED/ProjectNotebooks), a genome-scale metabolic model of Bordetella pertussis Tohama I. It holds 4 reactions and 4 genes.

1. L-Alanine:3-oxopropanoate aminotransferase, EC 2.6.1.18
   L-Alanine + 3-Oxopropanoate ⇌ Pyruvate + beta-Alanine  (cytosol)
   Genes: peg.2794

2. D-Alanine:2-oxoglutarate aminotransferase, EC 2.6.1.21
   2-Oxoglutarate + D-Alanine ⇌ Pyruvate + D-Glutamate  (cytosol)
   Genes: peg.665 or peg.86

3. L-Alanine:3-oxopropanoate aminotransferase, EC 2.6.1.18
   L-Alanine + 3-Oxo-2-methylpropanoate ⇌ Pyruvate + L-3-Amino-isobutyrate  (cytosol)
   Genes: peg.2794

4. L-serine ammonia-lyase, EC 4.3.1.17
   L-Serine → NH3 + Pyruvate  (cytosol)
   Genes: peg.1108

Genes: peg.2794, peg.1108, peg.665, peg.86